Path2Models BMID000000141236: Benzoate degradation
Organism: Streptococcus pyogenes serotype M5 (strain Manfredo)
4 reactions and 8 genes.
The model assigns no subsystems; reactions are grouped by the KEGG pathway of their KEGG reaction, so a group may be only a fragment of its pathway. Arrows are two-way because the pipeline did not curate directions.

- CoA + acetoacetyl-CoA(4-) <=> 2 acetyl-CoA(4-) in the intracellular. Acetyl-CoA:acetyl-CoA C-acetyltransferase (EC 2.3.1.16, 2.3.1.9), encoded by SpyM50114 or SpyM50447 or SpyM51432.
- CoA + 3-oxopimeloyl-CoA(5-) <=> acetyl-CoA(4-) + glutaryl-CoA(5-) in the intracellular. R05586 (EC 2.3.1.-), encoded by SpyM50578 or SpyM50924 or SpyM51670.
- H(+) + NADH(2-) + acetyl-CoA(4-) <=> CoA + acetaldehyde + NAD(+) in the intracellular. acetaldehyde:NAD+ oxidoreductase (CoA-acetylating) (EC 1.2.1.10), encoded by SpyM50039.
- (3E)-2-oxohex-3-enedioate <=> (3E)-2-oxohex-3-enedioate in the intracellular. R03966 (EC 5.3.2.-, 5.3.2.6), encoded by SpyM50929.

Genes: SpyM50114, SpyM50447, SpyM51432, SpyM50578, SpyM50924, SpyM51670, SpyM50929, SpyM50039